Carbon fixation pathways in prokaryotes - Mycoplasmoides gallisepticum NC08_2008.031-4-3P
KEGG pathway mgan00720
Organism: Mycoplasmoides gallisepticum NC08_2008.031-4-3P (Prokaryotes > Bacteria > Mycoplasmatota > Mycoplasmoides)
The steps and any description are KEGG's general ones. This genome's genes are matched to them by orthology.
Class: Metabolism > Energy metabolism

Carbon fixation is an important pathway for autotrophs living in various environments. Plants and cyanobacteria fix CO2 as organic compounds using solar energy mainly by the reductive pentose phosphate cycle (also called Calvin cycle, Calvin-Benson cycle, or Calvin-Benson-Bassham cycle). There are, at least, five additional carbon fixation pathways known to exist in autotrophic bacteria and archaea, which differ in reducing compounds, energy source, and oxygen sensitivity of enzymes. (i) The reductive citric acid cycle (Arnon-Buchanan cycle) is found in microaerophiles and anaerobes, such as green sulfur bacteria. In one complete turn of this cycle, four molecules of CO2 are fixed by the enzymes that are sensitive to oxygen, resulting in the production of one molecule of oxaloacetate, which is itself an intermediate of the cycle. (ii) The reductive acetyl-CoA pathway (Wood-Ljungdahl pathway) is found in strictly anaerobic bacteria and archaea (Proteobacteria, Planctomycetes, Spirochaetes, and Euryarchaeota), some of which are methane-forming. A bifunctional enzyme, carbon monoxide dehydrogenase/acetyl-CoA synthase, catalyzes the reactions from CO2 to CO and from CO2 to a methyl group, and then to generate acetyl-CoA. (iii) The 3-hydroxypropionate bicycle is found in some green non-sulphur bacteria of the family Chloroflexaceae. In one complete turn of this bicycle, three molecules of bicarbonate are converted into one molecule of pyruvate. In addition, this bicycle provides the secondary benefit of useful intermediates for biosynthesis: acetyl-CoA, glyoxylate, and succinyl-CoA. (iv) The hydroxypropionate-hydroxybutyrate cycle is found in aerobic Crenarchaeota, Acidianus, Metallosphaera, and Sulfolobales. Some of the intermediates and the carboxylation reactions are the same as in the 3-hydroxypropionate bicycle. One complete turn of this cycle generates two molecules of acetyl-CoA, one of which is reutilized in the the cycle and the other is removed for cell material biosynthesis. (v) The dicarboxylate-hydroxybutyrate cycle was named after its intermediates: succinate (a kind of dicarboxylate) and hydroxybutyrate. This cycle has been found only in Ignicoccus hospitals, a strictly anaerobic hyperthermophilic archaea. Recent genome study suggests that this cycle may exist in Desulfurococcales (to which Ignicoccus belongs) and Thermoproteales (a taxon close to the origin of archaea). The first half of the cycle, from acetyl-CoA to succinate-CoA, corresponds to the reductive citric acid cycle and the latter half of the cycle, from succinate-CoA to two molecules of acetyl-CoA, corresponds to the hydroxypropionate-hydroxybutyrate cycle.

Phosphate acetyltransferase-acetate kinase pathway, acetyl-CoA => acetate (module M00579, complete in this genome):
1. Acetyl-CoA <=> Acetyl phosphate. Acetyl-CoA + Orthophosphate <=> CoA + Acetyl phosphate (R00230, EC 2.3.1.8). Catalysed by phosphate acetyltransferase: pta (HFMG08NCA_4702).
2. Acetyl phosphate <=> Acetate. ATP + Acetate <=> ADP + Acetyl phosphate (R00315, EC 2.7.2.1). Catalysed by acetate kinase: ackA (HFMG08NCA_3583).

Further reactions:
* 10-Formyltetrahydrofolate => 5,10-Methenyltetrahydrofolate. 5,10-Methenyltetrahydrofolate + H2O <=> 10-Formyltetrahydrofolate + H+ (R01655, EC 3.5.4.9). Catalysed by methylenetetrahydrofolate dehydrogenase (NADP+) / methenyltetrahydrofolate cyclohydrolase: folD (HFMG08NCA_5301).
* 5,10-Methenyltetrahydrofolate => 5,10-Methylenetetrahydrofolate. 5,10-Methylenetetrahydrofolate + NADP+ <=> 5,10-Methenyltetrahydrofolate + NADPH (R01220, EC 1.5.1.5). Catalysed by methylenetetrahydrofolate dehydrogenase (NADP+) / methenyltetrahydrofolate cyclohydrolase: folD.

Modules complete in this genome:
* Phosphate acetyltransferase-acetate kinase pathway, acetyl-CoA => acetate (M00579)
